1261066.4 (emmamglass/bacterialvaginosis_interactions): Reactions with no subsystem
Organism: Gardnerella vaginalis JCP8108
94 reactions and 47 genes.
Identifiers like lagg:B0E33_10030 are KEGG genes, often of other species, which seem to stand in for this genome's matching genes.

1. Monocarboxylic acid amide amidohydrolase, EC 3.5.1.4
   Monocarboxylic acid amide + H2O ⇌ Carboxylic acid + NH3  (cytosol)
   Genes: lagg:B0E33_10030 or vei:Veis_0353

2. dTDPglucose 4-epimerase, EC 5.1.3.2
   dTDPglucose ⇌ dTDP-galactose  (cytosol)
   Genes: con:TQ29_09885 or gvg:HMPREF0421_21174

3. Pled, EC 2.7.7.65
   2 GTP ⇌ cdiGMP + 2 PPi + 2 H+  (cytosol)
   Genes: dto:TOL2_C38020 or bsed:DN745_08300 or mbu:Mbur_1899 or gba:J421_2715 or pcay:FRD00_28285 or cap:CLDAP_13880 or bmx:BMS_2753

4. Fructokinase, EC 2.7.1.1, 2.7.1.4
   ATP + D-Fructose ⇌ ADP + H+ + D-fructose-6-phosphate  (cytosol)
   Genes: gvh:HMPREF9231_0350

5. N-Acetylmuramoyl-Ala amidohydrolase, EC 3.5.1.28
   N-Acetylmuramoyl-Ala + H2O ⇌ N-Acetyl-D-muramoate + L-Alanine  (cytosol)
   Genes: cth:Cthe_0605 or geq:CG018_04855 or lagl:BEN83_03485 or aur:HMPREF9243_1865 or aft:BBF96_05200

6. aminopeptidase (ala-leu)
   L-ala-L-leu + H2O ⇌ L-Alanine + L-Leucine  (cytosol)

7. aminopeptidase (ala-gln)
   L-ala-L-gln + H2O ⇌ L-Alanine + L-Glutamine  (cytosol)

8. aminopeptidase (met-ala)
   L-met-L-ala + H2O ⇌ L-Alanine + L-Methionine  (cytosol)

9. Protein biosynthesis
   0.05 L-Histidine + 0.5 L-Alanine + 0.25 L-Arginine + 0.5 L-Asparagine + 0.5 L-Aspartate + 0.05 L-Cysteine + 0.25 L-Glutamine + 0.5 L-Glutamate + 0.5 Glycine + 0.5 L-Isoleucine + 0.5 L-Leucine + 0.5 L-Lysine + 0.25 L-Methionine + 0.5 L-Phenylalanine + 0.25 L-Proline + 0.5 L-Serine + 0.5 L-Threonine + 0.05 L-Tryptophan + 0.25 L-Tyrosine + 0.5 L-Valine + H2O + 20 ATP → Protein biosynthesis + 20 ADP + 20 Phosphate  (cytosol)

10. Biomass Reaction
   0.4 Protein biosynthesis + 0.15 RNA transcription + 0.05 DNA replication + 0.05 Lipid + 0.2 Cell Wall polymer + 0.2 Cofactor Pool + 20 H2O + 20 ATP → Biomass + 20 ADP + 20 Phosphate  (cytosol)

11. aminopeptidase (ala-his)
   L-ala-L-his + H2O ⇌ L-Alanine + L-Histidine  (cytosol)

12. para-aminobenzoate synthetase component II
   L-Glutamine + Chorismate → Pyruvate + L-Glutamate + H+ + ABEE  (cytosol)

13. (S)-2-Acetolactate pyruvate-lyase (carboxylating), EC 2.2.1.6
   2-Hydroxyethyl-ThPP + Pyruvate ⇌ (2S)-2-hydroxy-2-methyl-3-oxobutanoate + TPP  (cytosol)
   Genes: gvh:HMPREF9231_0674

14. (S)-2-Aceto-2-hydroxybutanoate pyruvate-lyase (carboxylating), EC 2.2.1.6
   2-Oxobutyrate + 2-Hydroxyethyl-ThPP ⇌ 2-Aceto-2-hydroxybutanoate + TPP  (cytosol)
   Genes: gvh:HMPREF9231_0674

15. 2-Acetolactate pyruvate-lyase (carboxylating), EC 2.2.1.6
   Pyruvate + 2-Hydroxyethyl-ThPP ⇌ TPP + ALCTT  (cytosol)
   Genes: gvh:HMPREF9231_0674

16. Ornithine Aminotransferase
   2-Oxoglutarate + 2,5-Diaminopentanoate ⇌ L-Glutamate + L-Glutamate5-semialdehyde  (cytosol)

17. Cofactor Pool
   0.005 ABEE + 0.005 BIOT + 0.005 PAN + 0.005 Pyridoxol + 0.005 Folate + 0.005 Nicotinamide + 0.005 Riboflavin + 0.005 Thiamin + 0.005 Co2+ + 0.005 Mn2+ + 0.005 Mg + 0.005 Na+ + 0.005 Ca2+ + 0.005 Fe2+ + 0.005 K+ + 0.005 Cl- + 0.005 Acetyl-CoA + 0.0005 CoA + 0.0005 FAD + 0.005 NAD + 0.005 NADH + 0.005 NADP + 0.005 NADPH + 0.005 ATP + 0.005 ADP + 0.5 Phosphate + 0.005 PPi + 0.005 GTP + 0.005 GDP → Cofactor Pool  (cytosol)

18. Cyanoglycoside glucohydrolase, EC 3.2.1.21
   Cyanoglycoside + H2O ⇌ Cyanohydrin + D-Glucose  (cytosol)
   Genes: noa:BKM31_32915 or now:GBF35_11770

19. B-Galactosidase, EC 3.2.1.108, 3.2.1.23
   Galactose + D-Glucose → LACT + H2O  (cytosol)
   Genes: gvg:HMPREF0421_21247 or lrs:PX52LOC_03356 or alus:STSP2_02529 or tit:Thit_0052 or gvg:HMPREF0421_20100 or bbp:BBPR_0482

20. Os03g0599800 protein, EC 5.4.99.30
   UDP-L-arabinofuranose ⇌ UDP-L-arabinose  (cytosol)
   Genes: lacy:A4V08_23345 or gvg:HMPREF0421_20414

21. Atp:L-Selenomethione S-Adenosyltransferase, EC 2.5.1.6
   H2O + ATP + Selenomethionine ⇌ Se-Adenosylselenomethionine + Phosphate + PPi + H+  (cytosol)
   Genes: gvg:HMPREF0421_20762 or geq:CG018_04705

22. R05617_c
   14 Farnesylfarnesylgeraniol + 37 1-4-Dihydroxy-2-naphthoate ⇌ 47 2dmmq7 + 27 CO2 + 14 PPi + 135 H+  (cytosol)
   Genes: gvh:HMPREF9231_0993

23. tRNA-guanine:queuine tRNA-ribosyltransferase, EC 2.4.2.29
   Base Q + tRNA guanine ⇌ tRNA queuine + Guanine  (cytosol)
   Genes: gvg:HMPREF0421_20187

24. ATP:adenylylsulfate 3'-phosphotransferase, EC 2.7.1.25
   Adenylylselenate + ATP ⇌ 3'-Phosphoadenylylselenate + ADP + H+  (cytosol)
   Genes: azt:TSH58p_03810 or gak:X907_0578 or rpe:RPE_1761 or abq:ABAZ39_06030

25. ATP:N-acetyl-D-glucosamine 1-phosphotransferase, EC 2.7.1.162
   ATP + N-Acetyl-beta-D-glucosamine ⇌ 2-acetamido-2-deoxy-1-O-phosphonato-alpha-D-glucopyranose + ADP + H+  (cytosol)
   Genes: mro:MROS_1678

26. Alpha-Amylase, Amy3, Putative / 1,4-Alpha-D-Glucan Glucanohydrolase, Putative, EC 3.2.1.1
   Starch ⇌ Dextrin  (cytosol)
   Genes: gvg:HMPREF0421_20579

27. 2-dehydro-L-idonate:NADP+ 5-oxidoreductase, EC 1.1.1.274
   2-Dehydro-D-galactonate + NADP ⇌ 2,5-diketo-D-gluconate + NADPH + H+  (cytosol)
   Genes: gvg:HMPREF0421_20375

28. O3-Acetyl-L-serine acetate-lyase (adding hydrogen sulfide), EC 2.5.1.47, 2.5.1.49
   H2S2O3 + O-Acetyl-L-serine + trdrd ⇌ Acetate + H+ + Sulfite + L-Cysteine + trdox  (cytosol)
   Genes: gvh:HMPREF9231_0553 or pfla:Pflav_073950

29. Citrate Oxaloacetate-Lyase (Forming Acetate From The Pro-S Carboxymethyl Group Of Citrate), EC 4.1.3.6
   Citrate ⇌ Acetate + Oxaloacetate  (cytosol)

30. Amp,Sulfite:Thioredoxin-Disulfide Oxidoreductase(Adenosine-5'-Phosphosulfate-Forming), EC 1.8.4.10
   APS + trdrd ⇌ AMP + H+ + Sulfite + trdox  (cytosol)

31. Hydrogen Sulfide Nadp Oxidoreductase
   3 H2O + NADP + H2S ⇌ NADPH + 5 H+ + Sulfite  (cytosol)

32. biotin synthase (ala-L producing)
   L-Cysteine + Dethiobiotin → L-Alanine + 2 H+ + BIOT  (cytosol)

33. Se-Adenosylselenohomocysteine hydrolase, EC 3.3.1.1
   Se-Adenosylselenohomocysteine + H2O ⇌ Selenohomocysteine + Adenosine  (cytosol)
   Genes: gvh:HMPREF9231_1173

34. Glucose 6-Phosphate Dehydrogenase (G6P-A), EC 1.1.1.49
   NADP + 6-O-phosphonato-alpha-D-glucopyranose ⇌ NADPH + H+ + 6-phospho-D-glucono-1-5-lactone  (cytosol)
   Genes: gvg:HMPREF0421_21326

35. biotin carboxylase, EC 6.3.4.14
   ATP + H2CO3 + Holo-[carboxylase] ⇌ Carboxybiotin-carboxyl-carrier protein + ADP + Phosphate + H+  (cytosol)
   Genes: gvg:HMPREF0421_21230

36. Udp-Glucose:1,2-Diacyl-3-O-(Alpha-D-Glucopyranosyl)-Sn-Glycerol (1->2) Glucosyltransferase, EC 2.4.1.208
   1,2-Diacyl-3-O-(alpha-D-glucopyranosyl)-sn-glycerol + UDP-glucose ⇌ Glcalpha1->2Glcalpha1->3acyl2Gro + UDP  (cytosol)
   Genes: fma:FMG_0874

37. UTP:Sedoheptulose 7-phosphate 1-phosphotransferase, EC 2.7.1.11
   UTP + Sedoheptulose7-phosphate ⇌ UDP + H+ + Sedoheptulose 1,7-bisphosphate  (cytosol)

38. CTP:Sedoheptulose 7-phosphate 1-phosphotransferase, EC 2.7.1.11
   CTP + Sedoheptulose7-phosphate ⇌ H+ + CDP + Sedoheptulose 1,7-bisphosphate  (cytosol)

39. Sodium Pump, EC 3.6.3.9, 7.2.2.l
   H2O [extracellular] + 2 K+ [extracellular] + 3 Na+ [extracellular] + ATP [cytosol] ⇌ 2 K+ [cytosol] + 3 Na+ [cytosol] + ADP [cytosol] + Phosphate [cytosol] + H+ [cytosol]

40. protoporphyrinogen oxidase anaerobic
   ProtoporphyrinogenIX ⇌ 6 H+ + Protoporphyrin  (cytosol)

41. Protoporphyrinogen oxidase, EC 1.3.3.4
   3 O2 + 6 H+ + ProtoporphyrinogenIX ⇌ 6 H2O + Protoporphyrin  (cytosol)

42. Nitrite:Nitrite Oxidoreductase, EC 1.7.6.1
   3 Nitrite ⇌ Nitrate + 2 NO + H2O + H+  (cytosol)

43. Nitric Oxide,Nad(P)H:Oxygen Oxidoreductase, EC 1.14.12.17
   2 O2 + 2 NO + NADH-P-OR-NOP ⇌ H+ + 2 Nitrate + NAD(P)+  (cytosol)

44. rxn40643_c, EC 1.14.14.47
   3 Reduced-flavodoxins + 4 O2 + 2 L-Arginine + 4 H+ ⇌ 3 Oxidized-flavodoxins + 4 H2O + 2 Citrulline + 2 NO  (cytosol)

45. Aldehyde Dehydrogenase [Nad(P)+], EC 1.2.1.5
   octanoate + NADPH → alpha-Tolualdehyde + H2O + NADP + 6 H+  (cytosol)

46. Nicotinate Nucleotide Pyrophosphate Phosphoribosyltransferase Carboxylating
   3 Quinolinate + H+ + 5 PRPP → 6 PPi + 13 CO + 3 Nicotinate ribonucleotide  (cytosol)

47. RNA transcription
   0.5 CTP + 0.5 UTP + 2 ATP + 0.5 GTP + H2O → RNA transcription + 2 ADP + 2 Phosphate + PPi  (cytosol)

48. L-Arginine,NADPH:oxygen oxidoreductase (nitric-oxide-forming), EC 1.14.13.39
   NADPH + 3 O2 + 2 L-Arginine → 2 H2O + NADP + H+ + 2 Citrulline + 2 NO  (cytosol)

49. (E)-Octaprenyl-Diphosphate:Isopentenyl-Diphosphate Octaprenyltranstransferase, EC 2.5.1.-, 2.5.1.84, 2.5.1.85
   Isopentenyldiphosphate + Farnesylfarnesylgeraniol → Solanesyl diphosphate + PPi + H+  (cytosol)

50. OPPSYN-RXN, EC 2.5.1.-
   Isopentenyldiphosphate + Solanesyl diphosphate → (2E,6E,10E,14E,18E,22E,26E,30E,34E)-3,7,11,15,19,23,27,31,35,39-decamethyltetraconta-2,6,10,14,18,22,26,30,34,38-decaen-1-yl diphosphate + PPi + H+  (cytosol)

51. undecaprenyl-diphosphate synthase
   Isopentenyldiphosphate + (2E,6E,10E,14E,18E,22E,26E,30E,34E)-3,7,11,15,19,23,27,31,35,39-decamethyltetraconta-2,6,10,14,18,22,26,30,34,38-decaen-1-yl diphosphate → PPi + H+ + Bactoprenyl diphosphate  (cytosol)

52. undecaprenyl-diphosphate synthase
   (E,E,E,E,E,E,E,Z,Z) Decaprenyl diphosphate + Isopentenyldiphosphate ⇌ PPi + H+ + Bactoprenyl diphosphate  (cytosol)

53. palmitoyl-UDP-glucosyltransferase (monoglucosyl)
   1,2-Diacyl-sn-glycerol dihexadecanoyl + UDP-glucose ⇌ UDP + Monoglucosyl-1,2 dipalmitoylglycerol  (cytosol)

54. palmitoyl-UDP-glucosyltransferase (diglucosyl)
   Monoglucosyl-1,2 dipalmitoylglycerol + UDP-glucose ⇌ Diglucosyl-1,2 dipalmitoylglycerol + UDP  (cytosol)

55. Lipid composition
   0.005 Phosphatidylglycerophosphate dihexadecanoyl + 0.005 Phosphatidylglycerophosphate ditetradecanoyl + 0.005 Phosphatidylglycerol dioctadecanoyl + 0.005 Diglucosyl-1,2 dipalmitoylglycerol + 0.005 Diglucosyl-1,2 dimyristoylglycerol + 0.005 Monoglucosyl-1,2 dipalmitoylglycerol + 0.005 Monoglucosyl-1,2 dimyristoylglycerol → Lipid  (cytosol)

56. CDP-Diacylglycerol pyrophostatase (n-C14:0), EC 3.6.1.26
   CDP-1,2-ditetradecanoylglycerol + H2O ⇌ 1,2-ditetradecanoyl-sn-glycerol 3-phosphate + CMP + H+  (cytosol)

57. diacylglycerol kinase (n-C14:0), EC 2.7.1.107
   ATP + 1,2-Diacyl-sn-glycerol ditetradecanoyl ⇌ ADP + 1,2-ditetradecanoyl-sn-glycerol 3-phosphate  (cytosol)

58. 1-tetradecanoyl-sn-glycerol 3-phosphate O-acyltransferase (n-C14:0), EC 2.3.1.51
   1-tetradecanoyl-sn-glycerol 3-phosphate + H+ + Myristoyl-ACP ⇌ 1,2-ditetradecanoyl-sn-glycerol 3-phosphate + ACP  (cytosol)

59. acyl-[acyl-carrier-protein] synthetase  (n-C8:0), EC 6.2.1.20, 6.2.1.47
   octanoate + ATP + ACP ⇌ PPi + AMP + H+ + Octanoyl-ACP  (cytosol)

60. glycerol-3-phosphate acyltransferase (C14:0), EC 2.3.1.15
   Glycerol-3-phosphate + Myristoyl-ACP ⇌ ACP + 1-tetradecanoyl-sn-glycerol 3-phosphate  (cytosol)

61. Phosphatidylglycerol synthase (n-C14:0), EC 2.7.8.5
   Glycerol-3-phosphate + CDP-1,2-ditetradecanoylglycerol ⇌ Phosphatidylglycerophosphate ditetradecanoyl + CMP  (cytosol)

62. L-Aspartate:ammonia ligase (ADP-forming), EC 6.3.1.4
   ATP + NH3 + L-Aspartate → L-Asparagine + ADP + Phosphate + H+  (cytosol)

63. fatty-acid--CoA ligase (n-C24:0), peroxisomal
   tetracosanoate + ATP + CoA → Lignoceroyl-CoA + PPi + AMP + H+  (cytosol)

64. fatty acid oxidation (tetradecansoyl-CoA), peroxisomal
   Lignoceroyl-CoA + 3 H2O + 3 NAD + 3 O2 + 3 CoA ⇌ strcoa + 3 NADH + 3 Acetyl-CoA + 3 H2O2 + 3 H+  (cytosol)

65. Fatty acid oxidation (double bond on odd num. carbon), peroxisomal
   6 H2O + 6 NAD + 5 O2 + 6 CoA + Tetradecenoyl-CoA ⇌ 6 NADH + 7 Acetyl-CoA + 5 H2O2 + 7 H+  (cytosol)

66. stearoyl-1-acylglycerol-3-phosphate O-acyltransferase, EC 2.3.1.51
   1-octadecanoyl-sn-glycerol 3-phosphate + H+ + strcoa ⇌ 1,2-dioctadecanoyl-sn-glycerol 3-phosphate + CoA  (cytosol)

67. cardiolipin hydrolase (periplasm, n-C18:0)
   cardiolipin tetraoctadecanoyl + H2O ⇌ 1,2-dioctadecanoyl-sn-glycerol 3-phosphate + Phosphatidylglycerol dioctadecanoyl  (cytosol)

68. cardiolipin synthase (periplasmic, n-C18:0)
   2 Phosphatidylglycerol dioctadecanoyl ⇌ cardiolipin tetraoctadecanoyl + Glycerol  (cytosol)

69. ornithine carbamoyltransferase, EC 2.1.3.3
   2,5-Diaminopentanoate + Carbamoylphosphate → Phosphate + H+ + Citrulline  (cytosol)

70. acyl carrier protein synthase, mitochondrial
   H2O + CoA → Adenosine 3-5-bisphosphate + 2 H+ + Phosphopantetheine  (cytosol)

71. 3'(2'),5'-BISPHOSPHATE-NUCLEOTIDASE-RXN, EC 3.1.3.7
   Adenosine 3-5-bisphosphate + H2O → Phosphate + AMP  (cytosol)
   Genes: gvg:HMPREF0421_20492 or kst:KSMBR1_2007

72. myristoyl-UDP-glucosyltransferase (monoglucosyl)
   1,2-Diacyl-sn-glycerol ditetradecanoyl + UDP-glucose ⇌ UDP + Monoglucosyl-1,2 dimyristoylglycerol  (cytosol)

73. myristoyl-UDP-glucosyltransferase (diglucosyl)
   Monoglucosyl-1,2 dimyristoylglycerol + UDP-glucose ⇌ Diglucosyl-1,2 dimyristoylglycerol + UDP  (cytosol)

74. Peptidoglycan synthesis
   Undecaprenyl-diphospho-N-acetylmuramoyl-(N-acetylglucosamine)-L-alanyl-gamma-D-glutamyl-L-lysyl-D-alanyl-D-alanine + Undecaprenyl-diphospho-N-acetylmuramoyl--N-acetylglucosamine-L-ala-D-glu-meso-2-6-diaminopimeloyl-D-ala-D-ala + 4 ATP + H2O → generic peptidoglycan (mass) + Bactoprenyl diphosphate + 0.5 D-Alanine + 4 ADP + 4 Phosphate  (cytosol)

75. UDP-N-acetylmuramoyl-L-alanyl-D-gamma-glutamyl-meso-2,6-diaminopimelate-D-alanine L,D-carboxypeptidase
   UDP-N-acetylmuramoyl-L-alanyl-D-gamma-glutamyl-meso-2,6-diaminopimelate-D-alanine + H2O ⇌ D-Alanine + UDP-N-acetylmuramoyl-L-alanyl-D-gamma-glutamyl-meso-2-6-diaminopimelate  (cytosol)

76. Gram positive cell wall biosynthesis
   0.05 Teichoic acid + 1.5 generic peptidoglycan (mass) → Cell Wall polymer  (cytosol)

77. Pyridoxal 5'-Phosphate Synthase (Glutamine Hydrolyzing), EC 4.3.3.6
   NH3 + ribose-5-phosphate + Glyceraldehyde3-phosphate → 4 H2O + Phosphate + Pyridoxal phosphate + H+  (cytosol)

78. Decaprenyl diphosphate synthase
   7 Isopentenyldiphosphate + Farnesyldiphosphate ⇌ 7 PPi + 7 H+ + (E,E,E,E,E,E,E,Z,Z) Decaprenyl diphosphate  (cytosol)

79. CDP-Diacylglycerol pyrophostatase (n-C16:0), EC 3.6.1.26
   CDP-1,2-dihexadecanoylglycerol + H2O ⇌ CMP + H+ + 1,2-dihexadecanoyl-sn-glycerol 3-phosphate  (cytosol)

80. palmitoyl-1-acylglycerol-3-phosphate O-acyltransferase, EC 2.3.1.51
   1-hexadecanoyl-sn-glycerol 3-phosphate + Palmitoyl-CoA ⇌ 1,2-dihexadecanoyl-sn-glycerol 3-phosphate + CoA  (cytosol)

81. diacylglycerol kinase (n-C16:0), EC 2.7.1.107
   ATP + 1,2-Diacyl-sn-glycerol dihexadecanoyl ⇌ ADP + 1,2-dihexadecanoyl-sn-glycerol 3-phosphate  (cytosol)

82. Hydrogen selenide:NADP+ oxidoreductase, EC 1.8.1.2
   3 H2O + 3 NADPH + Selenide ⇌ 3 NADP + 10 H+ + Selenite  (cytosol)

83. aminopeptidase (pro-gly), EC 3.4.11.2
   L-Prolinylglycine + H2O → Glycine + 2 H+ + L-Proline  (cytosol)

84. Glycerol-3-Phosphate: Acyl-Coa Acyltransferase (16:0), EC 2.3.1.15
   H+ + Glycerol-3-phosphate + Palmitoyl-CoA ⇌ CoA + 1-hexadecanoyl-sn-glycerol 3-phosphate  (cytosol)

85. DNA replication
   dATP + 0.5 dCTP + TTP + 0.5 dGTP + 4 ATP + H2O → DNA replication + 4 ADP + 4 Phosphate + PPi  (cytosol)

86. Phosphatidylglycerol synthase (n-C16:0), EC 2.7.8.5
   Glycerol-3-phosphate + CDP-1,2-dihexadecanoylglycerol ⇌ CMP + Phosphatidylglycerophosphate dihexadecanoyl  (cytosol)

87. NAD kinase (dTTP), EC 2.7.1.23
   NAD + TTP ⇌ NADP + H+ + dTDP  (cytosol)

88. UDP-N-acetylmuramate:L-alanyl-gamma-D-glutamyl-meso-diaminopimelate-D-alanine ligase
   ATP + UDP-MurNAc + L-alanine-D-glutamate-meso-2,6-diaminoheptanedioate-D-alanine ⇌ ADP + Phosphate + H+ + UDP-N-acetylmuramoyl-L-alanyl-D-gamma-glutamyl-meso-2,6-diaminopimelate-D-alanine  (cytosol)

89. 5',5'''-P-1,P-4-tetraphosphate phosphorylase
   ADP + GTP + H+ ⇌ H2O + Phosphate + AppppA  (cytosol)

90. Teichoic acid biosynthesis
   N-Acetyl-beta-D-mannosaminyl-1,4-N-acetyl-D- glucosaminyldiphosphoundecaprenol + CDPglycerol → CMP + Teichoic acid  (cytosol)

91. nitrogenase
   8 ferredoxin (reduced) 2[4Fe-4S] + 32 H2O + 32 ATP + N2 ⇌ 8 ferredoxin (oxidized) 2[4Fe-4S] + 32 ADP + 32 Phosphate + 2 NH3 + 22 H+ + H2  (cytosol)

92. rxn41598_c, EC 1.18.6.2
   40 H2O + 40 ATP + N2 + 12 Reduced-ferredoxins ⇌ 40 ADP + 40 Phosphate + 2 NH3 + 26 H+ + 3 H2 + 12 Oxidized-ferredoxins  (cytosol)

93. rxn41785_c, EC 1.17.1.11
   NAD + 2 Formate + 2 Oxidized-ferredoxins ⇌ NADH + 2 CO2 + H+ + 2 Reduced-ferredoxins  (cytosol)

94. indolepyruvate ferredoxin oxidoreductase (phenylpyvurate)
   CoA + Phenylpyruvate + 2 ferredoxin (oxidized) 2[4Fe-4S] ⇌ CO2 + H+ + Phenylacetyl-CoA + 2 ferredoxin (reduced) 2[4Fe-4S]  (cytosol)

Genes: lagg:B0E33_10030, vei:Veis_0353, con:TQ29_09885, gvg:HMPREF0421_21174, dto:TOL2_C38020, bsed:DN745_08300, mbu:Mbur_1899, gba:J421_2715, pcay:FRD00_28285, cap:CLDAP_13880, bmx:BMS_2753, gvh:HMPREF9231_0350, gvg:HMPREF0421_21247, lrs:PX52LOC_03356, alus:STSP2_02529, tit:Thit_0052, gvg:HMPREF0421_20100, bbp:BBPR_0482, gvg:HMPREF0421_20492, kst:KSMBR1_2007, cth:Cthe_0605, geq:CG018_04855, lagl:BEN83_03485, aur:HMPREF9243_1865, aft:BBF96_05200, noa:BKM31_32915, now:GBF35_11770, lacy:A4V08_23345, gvg:HMPREF0421_20414, gvg:HMPREF0421_20762, geq:CG018_04705, gvh:HMPREF9231_0993, gvg:HMPREF0421_20187, azt:TSH58p_03810, gak:X907_0578, rpe:RPE_1761, abq:ABAZ39_06030, mro:MROS_1678, gvg:HMPREF0421_20579, gvg:HMPREF0421_20375, gvh:HMPREF9231_0553, pfla:Pflav_073950, gvh:HMPREF9231_1173, gvg:HMPREF0421_21326, gvg:HMPREF0421_21230, fma:FMG_0874, gvh:HMPREF9231_0674